A KEGG organism pathway
Organism: Clostridium sp. BNL1100 (Prokaryotes > Bacteria > Clostridia > Clostridium)
Genes are placed on KEGG's reference pathway by orthology. The organism may not use every step.

## Reactions
  L-Glutamate <=> Ammonia + 2-Oxoglutarate. L-Glutamate + NADP+ + H2O <=> 2-Oxoglutarate + Ammonia + NADPH + H+ (R00248, EC 1.4.1.13, 1.4.1.4). Catalysed by glutamate dehydrogenase (NADP+): Clo1100_0809; glutamate synthase (NADPH) small chain: Clo1100_0657.
  L-Glutamine + 2-Oxoglutarate => L-Glutamate. 2 L-Glutamate + NADP+ <=> L-Glutamine + 2-Oxoglutarate + NADPH + H+ (R00114, EC 1.4.1.13). Catalysed by glutamate synthase (NADPH) small chain: Clo1100_0657.
  L-Glutamate => L-Glutamine. ATP + L-Glutamate + Ammonia <=> ADP + Orthophosphate + L-Glutamine (R00253, EC 6.3.1.2). Catalysed by glutamine synthetase: Clo1100_0792, Clo1100_0801, Clo1100_1596.
  L-Glutamine => Ammonia + L-Glutamate. L-Glutamine + H2O <=> L-Glutamate + Ammonia (R00256, EC 6.3.5.5). Catalysed by carbamoyl-phosphate synthase large subunit: Clo1100_1679, Clo1100_3683; carbamoyl-phosphate synthase small subunit: Clo1100_1678, Clo1100_3682.
  L-Glutamine => Carbamoyl phosphate. 2 ATP + L-Glutamine + HCO3- + H2O <=> 2 ADP + Orthophosphate + L-Glutamate + Carbamoyl phosphate (R00575, EC 6.3.5.5). Catalysed by carbamoyl-phosphate synthase large subunit: Clo1100_1679, Clo1100_3683; carbamoyl-phosphate synthase small subunit: Clo1100_1678, Clo1100_3682.
  2-Oxoglutaramate => 2-Oxoglutarate. 2-Oxoglutaramate + H2O <=> 2-Oxoglutarate + Ammonia (R00269, EC 3.5.1.3). Catalysed by omega-amidase: Clo1100_2041, Clo1100_3768.
  L-Glutamine => D-Glucosamine 6-phosphate. L-Glutamine + D-Fructose 6-phosphate <=> L-Glutamate + D-Glucosamine 6-phosphate (R00768, EC 2.6.1.16). Catalysed by glutamine---fructose-6-phosphate transaminase (isomerizing): Clo1100_2845, Clo1100_3284.
  L-Glutamine => 5-Phosphoribosylamine. 5-Phosphoribosylamine + Diphosphate + L-Glutamate <=> L-Glutamine + 5-Phospho-alpha-D-ribose 1-diphosphate + H2O (R01072, EC 2.4.2.14). Catalysed by amidophosphoribosyltransferase: Clo1100_2589.
  2-Oxosuccinamate => Oxaloacetate. 2-Oxosuccinamate + H2O <=> Oxaloacetate + Ammonia (R00348, EC 3.5.1.3). Catalysed by omega-amidase: Clo1100_2041, Clo1100_3768.
  L-Aspartate <=> Oxaloacetate. L-Aspartate + 2-Oxoglutarate <=> Oxaloacetate + L-Glutamate (R00355, EC 2.6.1.1). Catalysed by aspartate aminotransferase: Clo1100_2310.
  L-Aspartate => Oxaloacetate. L-Aspartate + H2O + Oxygen <=> Oxaloacetate + Ammonia + Hydrogen peroxide (R00357, EC 1.4.3.16). Catalysed by L-aspartate oxidase: Clo1100_4099.
  L-Aspartate => L-Asparagine. ATP + L-Aspartate + Ammonia <=> AMP + Diphosphate + L-Asparagine (R00483, EC 6.3.1.1). Catalysed by aspartate--ammonia ligase: Clo1100_0632.
  L-Aspartate <=> L-Asparagine. ATP + L-Aspartate + L-Glutamine + H2O <=> AMP + Diphosphate + L-Asparagine + L-Glutamate (R00578, EC 6.3.5.4). Catalysed by asparagine synthase (glutamine-hydrolysing): Clo1100_0592, Clo1100_0790.
  L-Aspartate => N6-(1,2-Dicarboxyethyl)-AMP. GTP + IMP + L-Aspartate <=> GDP + Orthophosphate + N6-(1,2-Dicarboxyethyl)-AMP (R01135, EC 6.3.4.4). Catalysed by adenylosuccinate synthase: Clo1100_0820.
  N6-(1,2-Dicarboxyethyl)-AMP => Fumarate. N6-(1,2-Dicarboxyethyl)-AMP <=> Fumarate + AMP (R01083, EC 4.3.2.2). Catalysed by adenylosuccinate lyase: Clo1100_1812.
  L-Aspartate => N-Carbamoyl-L-aspartate. Carbamoyl phosphate + L-Aspartate <=> Orthophosphate + N-Carbamoyl-L-aspartate (R01397, EC 2.1.3.2). Catalysed by aspartate carbamoyltransferase catalytic subunit: Clo1100_1675.
  L-Aspartate => N-(L-Arginino)succinate. ATP + L-Citrulline + L-Aspartate <=> AMP + Diphosphate + N-(L-Arginino)succinate (R01954, EC 6.3.4.5). Catalysed by argininosuccinate synthase: Clo1100_1028.
  N-(L-Arginino)succinate => Fumarate. N-(L-Arginino)succinate <=> Fumarate + L-Arginine (R01086, EC 4.3.2.1). Catalysed by argininosuccinate lyase: Clo1100_1027.

The pathway described above: Alanine, aspartate and glutamate metabolism - Clostridium sp. BNL1100
KEGG pathway clb00250
Class: Metabolism > Amino acid metabolism
